1262848.0 (lanl/friendlyNets): Valine, leucine and isoleucine biosynthesis
Organism: Clostridium sp. CAG:964
11 reactions and 9 genes.
The model file names no subsystems; reactions are grouped by the subsystem or pathway that their identifiers have in BiGG, VMH, KEGG or MetaCyc, so a group may be only a fragment of its pathway.

reaction | equation | compartment | EC | gene rule | PMID
acetyl-CoA:3-methyl-2-oxobutanoate C-acetyltransferase (thioester-hydrolysing, carboxymethyl-forming) | H2O + Acetyl-CoA + 3-Methyl-2-oxobutanoate => 2-Isopropylmalate + CoA + H+ | cytosol | 2.3.3.13, 4.1.3.12 | CDC79695.1 | -
2-Isopropylmalate hydro-lyase | 2-Isopropylmalate <=> H2O + 2-Isopropylmaleate | cytosol | 4.2.1.33 | (CDC81310.1 and CDC81308.1) or CDC81310.1 or CDC81308.1 | -
3-Isopropylmalate hydro-lyase | 3-Isopropylmalate <=> 2-Isopropylmaleate + H2O | cytosol | 4.2.1.33 | (CDC81310.1 and CDC81308.1) or CDC81310.1 or CDC81308.1 | -
(R)-2,3-Dihydroxy-3-methylpentanoate:NADP+ oxidoreductase (isomerizing) | 2,3-Dihydroxy-3-methylvalerate + NADP <=> (R)-3-Hydroxy-3-methyl-2-oxopentanoate + NADPH + H+ | cytosol | 1.1.1.86 | CDC82920.1 | -
3-Isopropylmalate:NAD+ oxidoreductase | NAD + 3-Isopropylmalate <=> 2-isopropyl-3-oxosuccinate + NADH + H+ | cytosol | 1.1.1.85 | CDC78011.1 | -
2-Oxo-4-methyl-3-carboxypentanoate decarboxylation | H+ + 2-isopropyl-3-oxosuccinate => CO2 + 4MOP | cytosol | - | - | -
(R)-2,3-Dihydroxy-3-methylpentanoate hydro-lyase | 2,3-Dihydroxy-3-methylvalerate => H2O + 3MOP | cytosol | 4.2.1.9 | CDC79480.1 | -
(2R,3S)-3-methylmalate:NAD+ oxidoreductase | NADH + CO2 + 2-Oxobutyrate <=> D-erythro-3-Methylmalate + NAD | cytosol | 1.1.1.85 | CDC78011.1 | -
(R)-2,3-Dihydroxy-3-methylbutanoate:NADP+ oxidoreductase (isomerizing) | NADP + 2,3-Dihydroxy-isovalerate <=> 2-Oxo-3-hydroxyisovalerate + NADPH + H+ | cytosol | 1.1.1.86 | CDC82920.1 | -
pyruvate:2-oxobutanoate acetaldehydetransferase (decarboxylating) | Pyruvate + H+ + 2-Oxobutyrate => 2-Aceto-2-hydroxybutanoate + CO2 | cytosol | 2.2.1.6 | CDC82919.1 or CDC78289.1 or CDC82916.1 | -
(S)-2-Aceto-2-hydroxybutanoate:NADP+ oxidoreductase (isomerizing) | 2-Aceto-2-hydroxybutanoate => (R)-3-Hydroxy-3-methyl-2-oxopentanoate | cytosol | 1.1.1.86, 5.4.99.3 | - | -